One subsystem of blankName (saracardoso/Metabolic_Models), a genome-scale metabolic model of Homo sapiens: 455 reactions and 65 genes (part 1 of 3).

reaction | equation | compartment | EC | gene rule | PMID
Transport into the Mitochondria (Carnitine) | ocosatetraenoylcarnitine [cytosol] => ocosatetraenoylcarnitine [mitochondria] | several | - | SLC25A20 | - Closed in the default model.
Aldehyde Dehydrogenase (Pristanal, NAD) | H2O + NAD+ + 2(S)-pristanal => 2 H+ + NADH + pristanic acid | cytosol | - | ALDH3A2 | 11591435, 8528251
Fatty-Acid- Coenzyme A Ligase | ATP + CoA + pristanic acid => AMP + PPi + Pristanoyl Coenzyme A | cytosol | 6.2.1.3 | SLC27A2 | 11591435
Transport into the Mitochondria (Carnitine) | eicosanoylcarnitine [cytosol] => eicosanoylcarnitine [mitochondria] | several | - | SLC25A20 | - Closed in the default model.
C160 Transport into the Mitochondria | L-palmitoylcarnitine [cytosol] <=> L-palmitoylcarnitine [mitochondria] | several | - | SLC25A20 | 14598172
C161 Transport into the Mitochondria | palmitoleoyl-carnitine [cytosol] => palmitoleoyl-carnitine [mitochondria] | several | 2.3.1.21 | SLC25A20 | - Closed in the default model.
C180 Transport into the Mitochondria | stearoylcarnitine [cytosol] <=> stearoylcarnitine [mitochondria] | several | - | SLC25A20 | 14598172
Arachidonic Acid Transport into the Mitochondria | arachidonyl-carnitine [cytosol] => arachidonyl-carnitine [mitochondria] | several | - | SLC25A20 | 14598172 Closed in the default model.
C226 Transport into the Mitochondria | docosahexaenoylcarnitine [cytosol] <=> docosahexaenoylcarnitine [mitochondria] | several | - | - | 14598172
Transport into the Mitochondria (Carnitine) | (7Z,10Z,13Z,16Z,19Z)-docosapentaenoylcarnitine [cytosol] => (7Z,10Z,13Z,16Z,19Z)-docosapentaenoylcarnitine [mitochondria] | several | - | SLC25A20 | - Closed in the default model.
Transport into the Mitochondria (Carnitine) | (4Z,7Z,10Z,13Z,16Z)-docosapentaenoylcarnitine [cytosol] <=> (4Z,7Z,10Z,13Z,16Z)-docosapentaenoylcarnitine [mitochondria] | several | 3.5.4.12 | SLC25A20 | -
Transport into the Mitochondria (Carnitine) | eicosatrienoylcarnitine [cytosol] => eicosatrienoylcarnitine [mitochondria] | several | - | SLC25A20 | - Closed in the default model.
Transport of 2, 6 Dimethylheptanoyl Carnitine, Mitochondrial | 2,6-dimethylheptanoyl-carnitine [cytosol] => 2,6-dimethylheptanoyl-carnitine [mitochondria] | several | 2.5.1.1 | - | - Closed in the default model.
4, 8 Dimethylnonanoyl Carnitine Transport, Mitochondrial | 4,8-dimethylnonanoylcarnitine [cytosol] <=> 4,8-dimethylnonanoylcarnitine [mitochondria] | several | 2.3.1.21 | - | 9299016, 9819701
Transport of 8Z,11Z,14Z,17Z-Eicosatetraenoylcarnitine, Mitochondrial | (8Z,11Z,14Z,17Z)-eicosatetraenoylcarnitine [cytosol] => (8Z,11Z,14Z,17Z)-eicosatetraenoylcarnitine [mitochondria] | several | - | SLC25A20 | - Closed in the default model.
Fatty-Acid- Coenzyme A Ligase | ATP + CoA + elaidate <=> (2E)-octadecenoyl-CoA + AMP + PPi | cytosol | 6.2.1.3 | ACSL1 | 15292367
Carnitine O-Palmitoyltransferase | (2E)-octadecenoyl-CoA + L-carnitine => (9E)-octadecenoylcarnitine + CoA | cytosol | 2.3.1.21 | CPT1A or CPT1C or CPT1B | - Closed in the default model.
Transport of (9E)-Octadecenoylcarnitine, Mitochondrial | (9E)-octadecenoylcarnitine [cytosol] => (9E)-octadecenoylcarnitine [mitochondria] | several | 2.3.1.21 | SLC25A20 | - Closed in the default model.
Carnitine Transferase | (9E)-octadecenoylcarnitine + CoA => (2E)-octadecenoyl-CoA + L-carnitine | mitochondria | 2.6.1.1 | CPT2 | - Closed in the default model.
Beta Oxidation Fatty Acid | (2E)-octadecenoyl-CoA + 5 CoA + 4 FAD + 5 H2O + 5 NAD+ => 5 acetyl-CoA + 4 FADH2 + 5 H+ + 5 NADH + octanoyl-CoA | mitochondria | 4.2.1.74 | ACADM or ACADS | - Closed in the default model.
Acetyl Coenzyme A C-Acyltransferase | CoA + 3-Oxo-Cis-8-Tetradecenoyl Coenzyme A <=> acetyl-CoA + Cis-6-Dodecenoyl Coenzyme A | mitochondria | 2.3.1.16 | HADHA or HADHB or ACAA2 | 10407780, 7775433
Acyl Coenzyme A Oxidase | O2 + Cis-6-Dodecenoyl Coenzyme A => H2O2 + trans,cis-lauro-2,6-dienoyl-CoA | mitochondria | 1.3.3.6 | ACOX1 | 11356164, 7775433
Beta Oxidation of Med/Long Chain Fatty Acid | 3 CoA + 3 FAD + 3 H2O + 3 NAD+ + octanoyl-CoA => 4 acetyl-CoA + 3 FADH2 + 3 H+ + 3 NADH | mitochondria | 1.3.99.3 | ACADM or ACADS | 2565344, 3035565 Closed in the default model.
Trans-Oct-2-Enoyl Coenzyme A Reductase | NADP+ + octanoyl-CoA <=> (2E)-octenoyl-CoA + H+ + NADPH | mitochondria | 1.3.1.38 | PECR or MECR | 12654921
Acyl-CoA Oxidase | octanoyl-CoA + ubiquinone => (2E)-octenoyl-CoA + ubiquinol | mitochondria | 1.3.3.6 | ACOX3 or ACOX1 | 17603022, 1774065, 3597357, 6240978, 7876265 Closed in the default model.
Fatty Acid Beta Oxidation (C8->C6), Mitochondrial | CoA + FAD + H2O + NAD+ + octanoyl-CoA => acetyl-CoA + FADH2 + H+ + hexanoyl-CoA + NADH | mitochondria | - | ACADM and ECHS1 and HADH and ACAA2 | 20195903, 20490924, 17143551
Acyl-CoA Oxidase | hexanoyl-CoA + ubiquinone => (2E)-hexenoyl-CoA + ubiquinol | mitochondria | 1.3.3.6 | ACOX3 or ACOX1 | 17603022, 1774065, 3597357, 6240978, 7876265 Closed in the default model.
Trans-Hex-2-Enoyl Coenzyme A Reductase | (2E)-hexenoyl-CoA + H+ + NADPH => hexanoyl-CoA + NADP+ | mitochondria | 1.3.1.38 | PECR or MECR | 12654921 Closed in the default model.
Fatty Acid Beta Oxidation (C6->C4), Mitochondrial | CoA + FAD + H2O + hexanoyl-CoA + NAD+ => acetyl-CoA + butyryl-CoA + FADH2 + H+ + NADH | mitochondria | - | ACADM and ECHS1 and HADH and ACAA2 | 20195903, 20490924, 17143551
Fatty Acid Beta Oxidation (C4->C2), Mitochondrial | butyryl-CoA + CoA + FAD + H2O + NAD+ => 2 acetyl-CoA + FADH2 + H+ + NADH | mitochondria | - | ACADS and ECHS1 and HADH and ACAA2 | 20195903, 20490924, 17143551
Acyl-Coenzyme A Hydrolase, Mitochondrial | H2O + hexanoyl-CoA => CoA + H+ + Hexanoate (N-C6:0) | mitochondria | - | - | - Closed in the default model.
Fatty Acid Beta Oxidation (C6:1->C4:0), Mitochondrial | (2E)-hexenoyl-CoA + CoA + H2O + NAD+ => acetyl-CoA + butyryl-CoA + H+ + NADH | mitochondria | - | ECHS1 and HADH and ACAA2 | 20195903, 20490924, 17143551
Transport of Octadecenoyl Coenzyme A into Mitochondrial Matrix | CoA + octadecenoylcarnitine(5) <=> L-carnitine + oleoyl-CoA | mitochondria | 2.3.1.21 | CPT2 | 1528846, 1988962
Carnitine Transferase | CoA + Alpha-Linolenyl Carnitine <=> L-carnitine + linolenoyl-CoA | mitochondria | - | CPT2 | -
Active Transport | L-carnitine [mitochondria] + propanoyl-CoA [cytosol] <=> L-carnitine [cytosol] + propanoyl-CoA [mitochondria] | several | - | - | 12133002, 4475632, 5810070
Carnitine O-Palmitoyltransferase | L-carnitine + (2E)-hexadecenoyl-CoA <=> CoA + hexadecenoylcarnitine(9) | cytosol | 2.3.1.21 | CPT1A or CPT1C or CPT1B | -
C161 Transport into the Mitochondria | hexadecenoylcarnitine(9) [cytosol] => hexadecenoylcarnitine(9) [mitochondria] | several | 2.3.1.21 | SLC25A20 | - Closed in the default model.
C161 Transport into the Mitochondria | CoA + hexadecenoylcarnitine(9) => (2E)-hexadecenoyl-CoA + L-carnitine | mitochondria | 2.3.1.21 | CPT2 | - Closed in the default model.
Beta Oxidation Fatty Acid | (2E)-hexadecenoyl-CoA + 4 CoA + 3 FAD + 4 H2O + 4 NAD+ => 4 acetyl-CoA + 3 FADH2 + 4 H+ + 4 NADH + octanoyl-CoA | mitochondria | 4.2.1.74 | ACADM or ACADS | - Closed in the default model.
Trans-Hexadec-2-Enoyl Coenzyme A Reductase | NADP+ + palmitoyl-CoA <=> (2E)-hexadecenoyl-CoA + H+ + NADPH | mitochondria | 1.3.1.38 | PECR or MECR | 12654921
Transport of 11-Octadecenoyl Carnitine into the Mitochondrial Matrix | CoA + 11-Octadecenoyl Carnitine <=> L-carnitine + 11-Octadecenoyl Coenzyme A | mitochondria | - | CPT2 | -
Beta Oxidation Fatty Acid | 5 CoA + 4 FAD + 5 H2O + 5 NAD+ + 11-Octadecenoyl Coenzyme A => 5 acetyl-CoA + 4 FADH2 + 5 H+ + 5 NADH + octanoyl-CoA | mitochondria | 4.2.1.74 | ACADM or ACADS | - Closed in the default model.
Fatty Acid Beta Oxidation (C18:1->C16:1), Mitochondrial | CoA + FAD + H2O + NAD+ + 11-Octadecenoyl Coenzyme A => acetyl-CoA + FADH2 + H+ + NADH + palmitoleoyl-CoA | mitochondria | - | ACADVL and HADHA and HADHB | 20195903, 20490924, 17143551
Beta Oxidation Fatty Acid | 4 CoA + 3 FAD + 4 H2O + 4 NAD+ + palmitoleoyl-CoA => 4 acetyl-CoA + 3 FADH2 + 4 H+ + 4 NADH + octanoyl-CoA | mitochondria | 4.2.1.74 | ACADM or ACADS | - Closed in the default model.
Fatty Acid Beta Oxidation (C16:1->C14:1), Mitochondrial | CoA + FAD + H2O + NAD+ + palmitoleoyl-CoA => acetyl-CoA + FADH2 + H+ + NADH + 7-Tetradecenoyl Coenzyme A | mitochondria | - | ACADVL and HADHA and HADHB | 20195903, 20490924, 17143551
Fatty Acid Beta Oxidation (C14:1->C12:1), Mitochondrial | CoA + FAD + H2O + NAD+ + 7-Tetradecenoyl Coenzyme A => acetyl-CoA + FADH2 + H+ + NADH + 5-Dodecenoyl Coenzyme A | mitochondria | - | ACADVL and HADHA and HADHB | 20195903, 20490924, 17143551
Fatty Acid Beta Oxidation (C12:1->C10:1), Mitochondrial | CoA + FAD + H2O + NAD+ + 5-Dodecenoyl Coenzyme A => acetyl-CoA + FADH2 + H+ + NADH + trans-3-decenoyl-CoA | mitochondria | - | ACADM and ECHS1 and HADH and ACAA2 | 20195903, 20490924, 17143551
Fatty Acid Beta Oxidation (C14:1->C14:1Oh), Mitochondrial | FAD + H2O + 7-Tetradecenoyl Coenzyme A => FADH2 + 3-Hydroxy Tetradecenoyl-7 Coenzyme A | mitochondria | - | ACADVL and HADHA | 21281499
Transport of 3-Hydroxytetradecenoyl Coenzyme A from Mitochondria into Cytosol | 3-Hydroxy Tetradecenoyl-7 Coenzyme A [mitochondria] <=> 3-Hydroxy Tetradecenoyl-7 Coenzyme A [cytosol] | several | - | DBI | 20511713, 11859412, 16908521, 8001684
Production of 3-Hydroxytetradecenoyl Carnitine | L-carnitine + 3-Hydroxy Tetradecenoyl-7 Coenzyme A <=> CoA + 3-Hydroxy Tetradecenoyl-7-Carnitine | cytosol | - | CPT1A or CPT1C or CPT1B | 21281499
Excretion of 3-Hydroxy Tetradecenoyl-7-Carnitine | 3-Hydroxy Tetradecenoyl-7-Carnitine [cytosol] => 3-Hydroxy Tetradecenoyl-7-Carnitine [extracellular] | several | - | - | 21281499 Closed in the default model.
Production of 3-Hydroxyhexadecenoylcoa | FAD + H2O + palmitoleoyl-CoA => FADH2 + 3-Hydroxyhexadecenoyl Coenzyme A | mitochondria | - | ACADVL and HADHA | 9510849, 10657369
Transport of 3-Hydroxyhexadecenoylcoa from Mitochondria into the Cytosol | 3-Hydroxyhexadecenoyl Coenzyme A [mitochondria] <=> 3-Hydroxyhexadecenoyl Coenzyme A [cytosol] | several | - | DBI | 20511713, 11859412, 16908521, 8001684
Production of 3-Hydroxyhexadecenoylcarnitine | L-carnitine + 3-Hydroxyhexadecenoyl Coenzyme A <=> CoA + 3-Hydroxyhexadecenoylcarnitine | cytosol | - | CPT1A or CPT1C or CPT1B | 15794660
Transport of 3-Hydroxyhexadecenoyl Carnitine into Extra Cellular Space | 3-Hydroxyhexadecenoylcarnitine [cytosol] => 3-Hydroxyhexadecenoylcarnitine [extracellular] | several | - | - | 19720082 Closed in the default model.
Transport of Octadecenoyl Coenzyme A into Mitochondrial Matrix | L-carnitine + oleoyl-CoA <=> CoA + octadecenoylcarnitine(5) | cytosol | 2.3.1.21 | CPT1A or CPT1C or CPT1B | 1988962
C181 Transport into the Mitochondria | octadecenoylcarnitine(5) [cytosol] <=> octadecenoylcarnitine(5) [mitochondria] | several | 2.3.1.21 | SLC25A20 | 14598172
Carnitine Octadecenoyl Transferase | CoA + octadecenoylcarnitine(5) => L-carnitine + oleoyl-CoA | cytosol | - | - | 21749716 Closed in the default model.
Carnitine O-Palmitoyltransferase | L-carnitine + linolenoyl-CoA <=> CoA + Alpha-Linolenyl Carnitine | cytosol | 2.3.1.21 | CPT1A or CPT1C or CPT1B | -
Transport into the Mitochondria (Carnitine) | Alpha-Linolenyl Carnitine [cytosol] <=> Alpha-Linolenyl Carnitine [mitochondria] | several | - | SLC25A20 | -
Production of Decanoylcarnitine | decanoyl-CoA + L-carnitine <=> CoA + Decanoyl Carnitine | cytosol | - | CPT1A or CPT1C or CPT1B | 18767270, 18075239
Transport of Decanoyl Carnitine into Extra Cellular Space | Decanoyl Carnitine [cytosol] => Decanoyl Carnitine [extracellular] | several | - | - | 19720082 Closed in the default model.
Production of Sebacoylcarnitine | L-carnitine + Sebacoyl Coenzyme A => CoA + Sebacoyl Carnitine | cytosol | - | CPT1A or CPT1C or CPT1B | 20173117 Closed in the default model.
Transport of Sebacoyl Carnitine into Cytosol | Sebacoyl Carnitine [peroxisome] <=> Sebacoyl Carnitine [cytosol] | several | - | SLC25A20 | 18264800
Transport of Sebacoyl Carnitine into Extra Cellular Space | Sebacoyl Carnitine [cytosol] => Sebacoyl Carnitine [extracellular] | several | - | - | 6959231, 3119938 Closed in the default model.
Production of 3-Ohdecanoylcarnitinec | L-carnitine + (S)-hydroxydecanoyl-CoA <=> CoA + 3-Hydroxydecanoylcarnitine | cytosol | - | CPT1A or CPT1C or CPT1B | 10657396, 15794660
Transport of 3-Hydroxydecanoyl Carnitine into Extra Cellular Space | 3-Hydroxydecanoylcarnitine [cytosol] => 3-Hydroxydecanoylcarnitine [extracellular] | several | - | - | 19720082 Closed in the default model.
Production of Dodecanoylcarnitine | lauroyl-CoA + L-carnitine => CoA + Lauroyl Carnitine | cytosol | - | CPT1A or CPT1C or CPT1B | 12828998, 9498103, 3955080 Closed in the default model.
Transport of Lauroyl Carnitine into Extra Cellular Space | Lauroyl Carnitine [cytosol] => Lauroyl Carnitine [extracellular] | several | - | - | 21463612, 12828998, 9498103, 20026021 Closed in the default model.
Production of 3-Ohdodecanoylcarnitinec | L-carnitine + (S)-3-hydroxydodecanoyl-CoA <=> CoA + 3-Hydroxydodecanoylcarnitine | cytosol | - | CPT1A or CPT1C or CPT1B | 10657396, 15794660
Transport of 3-Hydroxydodecanoyl Carnitine into Extra Cellular Space | 3-Hydroxydodecanoylcarnitine [cytosol] => 3-Hydroxydodecanoylcarnitine [extracellular] | several | - | - | 15535801 Closed in the default model.
Production of Myristoylcarnitine | L-carnitine + myristoyl-CoA <=> CoA + tetradecanoylcarnitine | cytosol | - | CPT1A or CPT1C or CPT1B | 19137688, 15653102, 12403251
Production of Tetradecadienoylcarnitine | L-carnitine + Tetradecadienoyl Coenzyme A => CoA + Tetradecadienoyl Carnitine | cytosol | - | CPT1A or CPT1C or CPT1B | 11433098 Closed in the default model.
Transport of Tetradecadienoyl Carnitine into Extra Cellular Space | Tetradecadienoyl Carnitine [cytosol] => Tetradecadienoyl Carnitine [extracellular] | several | - | - | 19720082 Closed in the default model.
Production of 3-Hydroxytetradeca Dienoyl Carnitine | L-carnitine + 3-Hydroxy Trans5,8Tetradecadienoyl Coenzyme A <=> CoA + 3-Hydroxy Trans5,8Tetradecadienoyl Carnitine | cytosol | - | CPT1A or CPT1C or CPT1B | 21281499
Excretion of 3-Hydroxy Trans5,8Tetradecadienoyl Carnitine | 3-Hydroxy Trans5,8Tetradecadienoyl Carnitine [cytosol] => 3-Hydroxy Trans5,8Tetradecadienoyl Carnitine [extracellular] | several | - | - | 21281499 Closed in the default model.
Production of 3-Hydroxytetradecanoylcarnitine | L-carnitine + (S)-3-hydroxytetradecanoyl-CoA <=> CoA + 3-Hydroxy-Tetradecanoyl Carnitine | cytosol | - | CPT1A or CPT1C or CPT1B | 15896654
Transport of 3-Hydroxy-Tetradecanoyl Carnitine into Extra Cellular Space | 3-Hydroxy-Tetradecanoyl Carnitine [cytosol] => 3-Hydroxy-Tetradecanoyl Carnitine [extracellular] | several | - | - | 20583174 Closed in the default model.
Production of 3-Hydroxy Hexadecadienoyl Carnitine | L-carnitine + 3-Hydroxy Trans7,10-Hexadecadienoyl Coenzyme A <=> CoA + 3-Hydroxy Trans7,10-Hexadecadienoyl Carnitine | cytosol | - | CPT1A or CPT1C or CPT1B | 21281499
Excretion of 3-Hydroxy Trans7,10-Hexadecadienoyl Carnitine | 3-Hydroxy Trans7,10-Hexadecadienoyl Carnitine [cytosol] => 3-Hydroxy Trans7,10-Hexadecadienoyl Carnitine [extracellular] | several | - | - | 21281499 Closed in the default model.
Production of Hexadecanedioylcarnitine | L-carnitine + Hexadecanedioyl Coenzyme A <=> CoA + Hexadecanedioic Acid Mono-L-Carnitine Ester | cytosol | - | CPT1A or CPT1C or CPT1B | 20173117
Transport of Hexadecanedioic Acid Mono-L-Carnitine Ester into Extra Cellular Space | Hexadecanedioic Acid Mono-L-Carnitine Ester [cytosol] => Hexadecanedioic Acid Mono-L-Carnitine Ester [extracellular] | several | - | - | 2064600 Closed in the default model.
Production of 3-Hydroxyhexadecanoylcarnitinec | L-carnitine + 3-Hydroxyhexadecanoyl Coenzyme A <=> CoA + 3-Hydroxyhexadecanoylcarnitine | cytosol | - | CPT1A or CPT1C or CPT1B | 15794660
Transport of 3-Hydroxyhexadecanoyl Carnitine into Extra Cellular Space | 3-Hydroxyhexadecanoylcarnitine [cytosol] => 3-Hydroxyhexadecanoylcarnitine [extracellular] | several | - | - | 19720082 Closed in the default model.
Production of 3-Hydroxyoctadecadienoylcarnitine | L-carnitine + 3-Hydroxyoctadecadienoyl Coenzyme A <=> CoA + 3-Hydroxyoctadecadienoylcarnitine | cytosol | - | CPT1A or CPT1C or CPT1B | 15794660
Transport of 3-Hydroxyoctadecadienoyl Carnitine into Extra Cellular Space | 3-Hydroxyoctadecadienoylcarnitine [cytosol] => 3-Hydroxyoctadecadienoylcarnitine [extracellular] | several | - | - | - Closed in the default model.
Production of 3-Hydroxyoctadecanoylcarnitine | L-carnitine + (S)-3-Hydroxyoctadecanoyl Coenzyme A <=> CoA + 3-Hydroxyoctadecanoyl Carnitine | cytosol | - | CPT1A or CPT1C or CPT1B | 7977144
Transport of 3-Hydroxyoctadecanoyl Carnitine into Extra Cellular Space | 3-Hydroxyoctadecanoyl Carnitine [cytosol] => 3-Hydroxyoctadecanoyl Carnitine [extracellular] | several | - | - | 19720082 Closed in the default model.
Production of 3-Hydroxybytyryl Carnitinec | L-carnitine + (R)-3-hydroxybutanoyl-CoA <=> CoA + 3-Hydroxy Butyryl Carnitine | cytosol | - | CPT1A or CPT1C or CPT1B | 17442642
Transport of 3-Hydroxy Butyryl Carnitine into Extra Cellular Space | 3-Hydroxy Butyryl Carnitine [cytosol] => 3-Hydroxy Butyryl Carnitine [extracellular] | several | - | - | 20157782, 17347912, 11489939 Closed in the default model.
Production of Isovalerylcarnitine | L-carnitine + isovaleryl-CoA <=> CoA + Isovaleryl Carnitine | cytosol | - | CPT1A or CPT1C or CPT1B | 20807522, 20591710
Transport of Isovaleryl Carnitine into the Extra Cellular Space | Isovaleryl Carnitine [cytosol] => Isovaleryl Carnitine [extracellular] | several | - | - | 19720082 Closed in the default model.
Production of Tiglylcarnitine | L-carnitine + tiglyl-CoA <=> CoA + Tiglyl Carnitine | cytosol | - | CPT1A or CPT1C or CPT1B | 8930414, 14518824
Transport of Tiglyl Carnitine into the Extra Cellular Fluid | Tiglyl Carnitine [cytosol] => Tiglyl Carnitine [extracellular] | several | - | - | 20157782 Closed in the default model.
Production of Hexanoylcarnitine | hexanoyl-CoA + L-carnitine => CoA + Hexanoyl Carnitine | cytosol | - | CPT1A or CPT1C or CPT1B | 8214594, 8496747, 8491807 Closed in the default model.
Transport of Hexanoyl Carnitine into the Extra Cellular Fluid | Hexanoyl Carnitine [cytosol] => Hexanoyl Carnitine [extracellular] | several | - | - | 19720082 Closed in the default model.
Production of Adipoylcarnitine | L-carnitine + Adipoyl Coenzyme A => CoA + Adipoyl Carnitine | cytosol | - | CPT1A or CPT1C or CPT1B | - Closed in the default model.
Transport of Adipoyl Carnitine into Cytosol | Adipoyl Carnitine [peroxisome] <=> Adipoyl Carnitine [cytosol] | several | - | SLC25A20 | 18264800
Transport of Adipoyl Carnitine into the Extra Cellular Fluid | Adipoyl Carnitine [cytosol] => Adipoyl Carnitine [extracellular] | several | - | - | 19720082 Closed in the default model.
Production of Suberylcarnitine | L-carnitine + Suberyl Coenzyme A => CoA + Suberyl Carnitine | cytosol | - | CPT1A or CPT1C or CPT1B | - Closed in the default model.
Transport of Suberyl Carnitine into the Extra Cellular Space | Suberyl Carnitine [cytosol] => Suberyl Carnitine [extracellular] | several | - | - | 6959231 Closed in the default model.
Transport of Suberyl Carnitine into Cytosol | Suberyl Carnitine [peroxisome] <=> Suberyl Carnitine [cytosol] | several | - | SLC25A20 | 18264800
Formation of Dodecanedioyl Carnitine | L-carnitine + Dodecanedioyl Coenzyme A => CoA + Dodecanedioyl Carnitine | cytosol | - | CPT1A or CPT1C or CPT1B | 16146704 Closed in the default model.
Excretion of Dodecanedioyl Carnitine | Dodecanedioyl Carnitine [cytosol] => Dodecanedioyl Carnitine [extracellular] | several | - | - | 16146704 Closed in the default model.
Transport of Dodecanedioyl Carnitine into Cytosol | Dodecanedioyl Carnitine [peroxisome] <=> Dodecanedioyl Carnitine [cytosol] | several | - | SLC25A20 | 18264800
Malonylcoa->Malonylcarnitine | L-carnitine + malonyl-CoA <=> CoA + Malonyl Carnitine | cytosol | - | CPT1A or CPT1C or CPT1B | 12651823, 18192268
Transport of Malonyl Carnitine into Extra Cellular Space | Malonyl Carnitine [cytosol] => Malonyl Carnitine [extracellular] | several | - | - | 19720082 Closed in the default model.
Succ->C4Dcc | L-carnitine + succinyl-CoA <=> CoA + Succinyl Carnitine | cytosol | - | CPT1A or CPT1C or CPT1B | 15060085
Transport of Succinyl Carnitine into Cytosol | Succinyl Carnitine [peroxisome] <=> Succinyl Carnitine [cytosol] | several | - | SLC25A20 | 18264800
Transport of Succinyl Carnitine into the Extra Cellular Space | Succinyl Carnitine [cytosol] => Succinyl Carnitine [extracellular] | several | - | - | 9266369 Closed in the default model.
Production of Glutaryl Carnitine | H+ + L-carnitine + glutaryl-CoA <=> CoA + Glutaryl Carnitine | cytosol | - | CPT1A or CPT1C or CPT1B | 16602100
Transport of Glutaryl Carnitine into the Extra Cellular Fluid | Glutaryl Carnitine [cytosol] => Glutaryl Carnitine [extracellular] | several | - | - | 19720082 Closed in the default model.
(3-Hydroxyisovalerylcoa->3-Hydroxyisovalerylcarnitine) | L-carnitine + 3-Hydroxyisovaleryl Coenzyme A <=> CoA + 3-Hydroxy-Isovaleryl Carnitine | cytosol | - | CPT1A or CPT1C or CPT1B | 8582058
Transport of 3-Hydroxy-Isovaleryl Carnitine into Extra Cellular Space | 3-Hydroxy-Isovaleryl Carnitine [cytosol] => 3-Hydroxy-Isovaleryl Carnitine [extracellular] | several | - | - | 19720082 Closed in the default model.
Transport of 11-Octadecenoyl Carnitine into the Mitochondrial Matrix | L-carnitine + 11-Octadecenoyl Coenzyme A <=> CoA + 11-Octadecenoyl Carnitine | cytosol | - | CPT1A or CPT1C or CPT1B | -
Transport of 11-Octadecenoyl Carnitine into the Mitochondrial Matrix | 11-Octadecenoyl Carnitine [cytosol] <=> 11-Octadecenoyl Carnitine [mitochondria] | several | - | SLC25A20 | -
Beta Oxidation of Fatty Acid | 5 CoA + 2 FAD + 5 H2O + linolenoyl-CoA + 5 NAD+ => 5 acetyl-CoA + 2 FADH2 + 5 H+ + 5 NADH + octanoyl-CoA | mitochondria | 4.2.1.74 | ACADM or ACADS | - Closed in the default model.
Fatty Acid Beta Oxidation (C18:3->C16:3), Mitochondrial | CoA + FAD + H2O + linolenoyl-CoA + NAD+ => acetyl-CoA + FADH2 + H+ + NADH + 7,10,13-Hexadecatrienoyl Coenzyme A | mitochondria | - | ACADVL and HADHA and HADHB | 20195903, 20490924, 17143551
Fatty Acid Beta Oxidation (C16:3->C14:3), Mitochondrial | CoA + FAD + H2O + NAD+ + 7,10,13-Hexadecatrienoyl Coenzyme A => acetyl-CoA + FADH2 + H+ + NADH + 5,8,11-Tetradecatrienoyl Coenzyme A | mitochondria | - | ACADVL and HADHA and HADHB | 20195903, 20490924, 17143551
Fatty Acid Beta Oxidation (C14:3->C12:3), Mitochondrial | CoA + FAD + H2O + NAD+ + 5,8,11-Tetradecatrienoyl Coenzyme A => acetyl-CoA + FADH2 + H+ + NADH + 3,6,9-Dodecatrienoyl Coenzyme A | mitochondria | - | ACADVL and HADHA and HADHB | 20195903, 20490924, 17143551
Isomerization (C12:3), Mitochondrial | 3,6,9-Dodecatrienoyl Coenzyme A => 2,6,9-Dodecatrienoyl Coenzyme A | mitochondria | - | ECI1 | 15351645
Fatty Acid Beta Oxidation (C12:3->C10:2), Mitochondrial | CoA + H2O + NAD+ + 2,6,9-Dodecatrienoyl Coenzyme A => acetyl-CoA + H+ + NADH + 4,7-Decadienoyl Coenzyme A | mitochondria | - | ECHS1 and HADH and ACAA2 | 20195903, 20490924, 17143551
Fatty Acid Beta Oxidation (C10:2->C10:3), Mitochondrial | FAD + 4,7-Decadienoyl Coenzyme A => FADH2 + 2,4,7-Decatrienoyl Coenzyme A | mitochondria | - | ACADM | 15337167
Fatty Acid Beta Oxidation (C10:3->C10:2), Mitochondrial | H+ + NADPH + 2,4,7-Decatrienoyl Coenzyme A => NADP+ + 3,7-Decadienoyl Coenzyme A | mitochondria | - | DECR1 | 7818482
Isomerization (C10:2), Mitochondrial | 3,7-Decadienoyl Coenzyme A => 2,7-Decadienoyl Coenzyme A | mitochondria | - | ECI1 | 15351645
Fatty Acid Beta Oxidation (C10:2->C8:1), Mitochondrial | CoA + H2O + NAD+ + 2,7-Decadienoyl Coenzyme A => acetyl-CoA + H+ + NADH + 5-Octenoyl Coenzyme A | mitochondria | - | ECHS1 and HADH and ACAA2 | 20195903, 20490924, 17143551
Fatty Acid Beta Oxidation (C8:1->C6:1), Mitochondrial | CoA + FAD + H2O + NAD+ + 5-Octenoyl Coenzyme A => acetyl-CoA + FADH2 + H+ + NADH + 3-Hexenoyl Coenzyme A | mitochondria | - | ACADM and ECHS1 and HADH and ACAA2 | 20195903, 20490924, 17143551
Isomerization (C6:1), Mitochondrial | 3-Hexenoyl Coenzyme A => (2E)-hexenoyl-CoA | mitochondria | - | ECI1 | 15351645
Hydrolysis of 7, 10, 13-Hexadecatrienoylcoa to 7, 10, 13-Hexadecatrienoic Acid | H2O + 7,10,13-Hexadecatrienoyl Coenzyme A => CoA + H+ + (Z,Z,Z)-7,10,13-Hexadecatrienoic Acid | mitochondria | 3.1.2.2 | ACOT7 or ACOT8 or ACOT13 or ACOT2 | 11755680 Closed in the default model.
Beta Oxidation Fatty Acid | 5 CoA + 4 FAD + 5 H2O + 5 NAD+ + oleoyl-CoA => 5 acetyl-CoA + 4 FADH2 + 5 H+ + 5 NADH + octanoyl-CoA | mitochondria | 4.2.1.74 | ACADM or ACADS | - Closed in the default model.
Fatty-Acid- Coenzyme A Ligase | ATP + CoA + Phytanate <=> AMP + phytanoyl-CoA + PPi | cytosol | 6.2.1.3 | SLC27A2 | -
Fatty-Acid- Coenzyme A Ligase (Butanoate), Mitochondrial | ATP + CoA + butyrate => AMP + butyryl-CoA + PPi | mitochondria | 6.2.1.2 | ACSM1 | 11470804, 3297476 Closed in the default model.
Beta Oxidation of Long Chain Fatty Acid (Odd Chain) | 7 CoA + 7 FAD + 7 H2O + heptadecanoyl-CoA + 7 NAD+ => 7 acetyl-CoA + 7 FADH2 + 7 H+ + 7 NADH + propanoyl-CoA | mitochondria | 1.3.99.3 | ACADM | 2565344
Beta Oxidation of Fatty Acid | 5 CoA + 3 FAD + 5 H2O + linoleoyl-CoA + 5 NAD+ => 5 acetyl-CoA + 3 FADH2 + 5 H+ + 5 NADH + octanoyl-CoA | mitochondria | 4.2.1.74 | ACADM or ACADS | - Closed in the default model.
Beta Oxidation of Fatty Acid | (6Z,9Z)-octadecadienoyl-CoA + 5 CoA + 3 FAD + 5 H2O + 5 NAD+ => 5 acetyl-CoA + 3 FADH2 + 5 H+ + 5 NADH + octanoyl-CoA | mitochondria | 4.2.1.74 | ACADM or ACADS | - Closed in the default model.
Beta Oxidation of Long Chain Fatty Acid | CoA + eicosanoyl-CoA + FAD + H2O + NAD+ => acetyl-CoA + FADH2 + H+ + NADH + stearoyl-CoA | mitochondria | 4.2.1.74 | ACADM or ACADS | - Closed in the default model.
Beta Oxidation of Long Chain Fatty Acid | CoA + FAD + H2O + NAD+ + stearoyl-CoA => acetyl-CoA + FADH2 + H+ + NADH + palmitoyl-CoA | mitochondria | 1.3.99.3 | ACADM or ACADS | 2565344, 3035565 Closed in the default model.
Beta Oxidation of Long Chain Fatty Acid | 7 CoA + 7 FAD + 7 H2O + 7 NAD+ + palmitoyl-CoA => 8 acetyl-CoA + 7 FADH2 + 7 H+ + 7 NADH | mitochondria | 1.3.99.3 | ACADM or ACADS | 2565344, 3035565 Closed in the default model.
Beta Oxidation of Long Chain Fatty Acid | 4 CoA + 4 FAD + 4 H2O + 4 NAD+ + palmitoyl-CoA => 4 acetyl-CoA + 4 FADH2 + 4 H+ + 4 NADH + octanoyl-CoA | mitochondria | 4.2.1.74 | ACADM or ACADS | - Closed in the default model.
Palmitoyl Coenzyme A:Oxygen 2-Oxidoreductase | palmitoyl-CoA + ubiquinone => (2E)-hexadecenoyl-CoA + ubiquinol | mitochondria | 1.3.99.3 | ACADVL or ACOX3 or ACADL or ACADM or ACOX1 | 17603022, 1774065, 3597357, 6240978, 7876265 Closed in the default model.
Fatty Acid Beta Oxidation (C16->C14), Mitochondrial | CoA + FAD + H2O + NAD+ + palmitoyl-CoA => acetyl-CoA + FADH2 + H+ + myristoyl-CoA + NADH | mitochondria | - | ACADVL and HADHA and HADHB | 20195903, 20490924, 17143551
Beta Oxidation of Long Chain Fatty Acid | 6 CoA + 6 FAD + 6 H2O + myristoyl-CoA + 6 NAD+ => 7 acetyl-CoA + 6 FADH2 + 6 H+ + 6 NADH | mitochondria | 1.3.99.3 | ACADM or ACADS | 2565344 Closed in the default model.
Trans-Tetradec-2-Enoyl Coenzyme A Reductase | myristoyl-CoA + NADP+ <=> (2E)-tetradecenoyl-CoA + H+ + NADPH | mitochondria | 1.3.1.38 | PECR or MECR | 12654921
Acyl-CoA Oxidase | myristoyl-CoA + ubiquinone => (2E)-tetradecenoyl-CoA + ubiquinol | mitochondria | 1.3.3.6 | ACOX3 or ACOX1 | 17603022, 1774065, 3597357, 6240978, 7876265 Closed in the default model.
Fatty Acid Beta Oxidation (C14->C12), Mitochondrial | CoA + FAD + H2O + myristoyl-CoA + NAD+ => acetyl-CoA + FADH2 + H+ + lauroyl-CoA + NADH | mitochondria | - | ACADVL and HADHA and HADHB | 20195903, 20490924, 17143551
Trans-Dodec-2-Enoyl Coenzyme A Reductase | lauroyl-CoA + NADP+ => (2E)-dodecenoyl-CoA + H+ + NADPH | mitochondria | 1.3.1.38 | PECR or MECR | 12654921 Closed in the default model.
Acyl-CoA Oxidase | lauroyl-CoA + ubiquinone => (2E)-dodecenoyl-CoA + ubiquinol | mitochondria | 1.3.3.6 | ACOX3 or ACOX1 | 17603022, 1774065, 3597357, 6240978, 7876265 Closed in the default model.
Fatty Acid Beta Oxidation (C12->C10), Mitochondrial | CoA + FAD + H2O + lauroyl-CoA + NAD+ => acetyl-CoA + decanoyl-CoA + FADH2 + H+ + NADH | mitochondria | - | ACADM and ECHS1 and HADH and ACAA2 | 20195903, 20490924, 17143551
Trans-Dec-2-Enoyl Coenzyme A Reductase | decanoyl-CoA + NADP+ <=> (2E)-decenoyl-CoA + H+ + NADPH | mitochondria | 1.3.1.38 | PECR or MECR | 12654921
Fatty Acid Beta Oxidation (C10:1->C8), Mitochondrial | (2E)-decenoyl-CoA + CoA + H2O + NAD+ => acetyl-CoA + H+ + NADH + octanoyl-CoA | mitochondria | - | ECHS1 and HADH and ACAA2 | 20195903, 20490924, 17143551
Acyl-CoA Oxidase | decanoyl-CoA + ubiquinone => (2E)-decenoyl-CoA + ubiquinol | mitochondria | 1.3.3.6 | ACOX3 or ACOX1 | 17603022, 1774065, 3597357, 6240978, 7876265 Closed in the default model.
Fatty Acid Beta Oxidation (C10->Ohc10), Mitochondrial | decanoyl-CoA + FAD + H2O => (S)-hydroxydecanoyl-CoA + FADH2 | mitochondria | - | ACADM and ECHS1 | 1730577, 1912723, 7318031
Transport of (S)-3-Hydroxydecanoyl Coenzyme A from Mitochondria into the Cytosol | (S)-hydroxydecanoyl-CoA [mitochondria] <=> (S)-hydroxydecanoyl-CoA [cytosol] | several | - | DBI | 20511713, 11859412, 16908521, 8001684
Fatty Acid Beta Oxidation (C10->C8), Mitochondrial | CoA + decanoyl-CoA + FAD + H2O + NAD+ => acetyl-CoA + FADH2 + H+ + NADH + octanoyl-CoA | mitochondria | - | ACADM and ECHS1 and HADH and ACAA2 | 20195903, 20490924, 17143551
Fatty Acid Beta Oxidation (C12->Ohc12), Mitochondrial | FAD + H2O + lauroyl-CoA => (S)-3-hydroxydodecanoyl-CoA + FADH2 | mitochondria | - | ACADM and ECHS1 | 1730577
Transport of (S)-3-Hydroxydodecanoyl Coenzyme A from Mitochondria into the Cytosol | (S)-3-hydroxydodecanoyl-CoA [mitochondria] <=> (S)-3-hydroxydodecanoyl-CoA [cytosol] | several | - | DBI | 20511713, 11859412, 16908521, 8001684
Fatty Acid Beta Oxidation (C14->C14Oh), Mitochondrial | FAD + H2O + myristoyl-CoA => (S)-3-hydroxytetradecanoyl-CoA + FADH2 | mitochondria | - | ACADVL and HADHA | 11427448
Transport of (S)-3-Hydroxytetradecanoyl Coenzyme A from Mitochondria into the Cytosol | (S)-3-hydroxytetradecanoyl-CoA [mitochondria] <=> (S)-3-hydroxytetradecanoyl-CoA [cytosol] | several | - | DBI | 20511713, 11859412, 16908521, 8001684
Fatty Acid Beta Oxidation (C16->C16Oh), Mitochondrial | FAD + H2O + palmitoyl-CoA => FADH2 + 3-Hydroxyhexadecanoyl Coenzyme A | mitochondria | - | ACADVL and HADHA | 9510849, 10657369

Subsystem: Fatty acid oxidation